Cardiolipin Biosynthesis CL(18:0/18:1(9Z)/20:1(13Z)/22:0) (SMP0081347, PW082363)

Organism: Arabidopsis thaliana
Category: Metabolite Pathway / Metabolic

Description
Cardiolipin (CL) is an important component of the inner mitochondrial membrane, and it is essential for the optimal function of numerous enzymes that are involved in mitochondrial energy metabolism (Wikipedia). Cardiolipin biosynthesis occurs mainly in the mitochondria. All membrane-localized enzymes are coloured dark green in the image. First, dihydroxyacetone phosphate (or glycerone phosphate) from glycolysis is used by the chloroplastic enzyme glycerol-3-phosphate dehydrogenase [NAD(+)] to synthesize sn-glycerol 3-phosphate. Second, the mitochondrial enzyme glycerol-3-phosphate acyltransferase esterifies an acyl-group to the sn-1 position of sn-glycerol 3-phosphate to form 1-acyl-sn-glycerol 3-phosphate (lysophosphatidic acid or LPA). Third, the enzyme 1-acyl-sn-glycerol-3-phosphate acyltransferase converts LPA into phosphatidic acid (PA or 1,2-diacyl-sn-glycerol 3-phosphate) by esterifying an acyl-group to the sn-2 position of the glycerol backbone. PA is then transferred to the inner mitochondrial membrane to continue cardiolipin synthesis. Fourth, magnesium-dependent phosphatidate cytidylyltransferase catalyzes the conversion of PA into CDP-diacylglycerol. Fifth, CDP-diacylglycerol--glycerol-3-phosphate 3-phosphatidyltransferase synthesizes phosphatidylglycerophosphate (PGP). Sixth, phosphatidylglycerophosphatase and protein-tyrosine phosphatase dephosphorylates PGP to form phosphatidylglycerol (PG). Last, cardiolipin synthase catalyzes the synthesis of cardiolipin by transferring a phosphatidyl group from a second CDP-diacylglycerol to PG. It requires a divalent metal cation cofactor.

Proteins
Cardiolipin synthase (CMP-forming), mitochondrial (CLS, Q93YW7); Phosphatidate cytidylyltransferase 1 (CDS1, O04928); 1-acyl-sn-glycerol-3-phosphate acyltransferase 3 (LPAT3, Q9SYC8); Putative dual specificity protein phosphatase DSP8 (AT2G35680, Q9ZQP1); glycerol-3-phosphate acyltransferase 1 (GPAT1, Q9SHJ5); CDP-diacylglycerol--glycerol-3-phosphate 3-phosphatidyltransferase 1, chloroplastic (PGP1, O80952); Glycerol-3-phosphate dehydrogenase [NAD(+)] 1, chloroplastic (DHAPRD, Q9SCX9)

Metabolites
CDP-DG(18:0/18:1(9Z)); CDP-DG(20:1(13Z)/22:0); CL(18:0/18:1(9Z)/20:1(13Z)/22:0); Coenzyme A; Cytidine monophosphate; Cytidine triphosphate; Dihydroxyacetone phosphate; Glycerol 3-phosphate; Hydrogen Ion; LPA(18:0/0:0); NAD; NADH; Oleoyl-CoA; PA(18:0/18:1(9Z)); PG(18:0/18:1(9Z)); PGP(18:0/18:1(9Z)); Phosphate; Pyrophosphate; Stearoyl-CoA; Water

Steps
1. NADH + Dihydroxyacetone phosphate + Hydrogen Ion => NAD + Glycerol 3-phosphate; catalysed by Glycerol-3-phosphate dehydrogenase [NAD(+)], chloroplastic (DHAPRD)
2. Stearoyl-CoA + Glycerol 3-phosphate => Coenzyme A + LPA(18:0/0:0); catalysed by glycerol-3-phosphate acyltransferase 1 (GPAT1)
3. LPA(18:0/0:0) + Oleoyl-CoA => Coenzyme A + PA(18:0/18:1(9Z)); catalysed by 1-acyl-sn-glycerol-3-phosphate acyltransferase 3 (LPAT3)
4. Transport: PA(18:0/18:1(9Z)) [Mitochondrial Outer Membrane] => PA(18:0/18:1(9Z)) [Mitochondrial Inner Membrane]
5. Cytidine triphosphate + PA(18:0/18:1(9Z)) => CDP-DG(18:0/18:1(9Z)) + Pyrophosphate; catalysed by Phosphatidate cytidylyltransferase 1 (CDS1); EC 2.7.7.41
6. CDP-DG(18:0/18:1(9Z)) + Glycerol 3-phosphate => Cytidine monophosphate + PGP(18:0/18:1(9Z)); catalysed by CDP-diacylglycerol--glycerol-3-phosphate 3-phosphatidyltransferase 1, chloroplastic (PGP1); EC 2.7.8.5
7. Water + PGP(18:0/18:1(9Z)) => PG(18:0/18:1(9Z)) + Phosphate; catalysed by Putative dual specificity protein phosphatase DSP8 (AT2G35680)
8. PG(18:0/18:1(9Z)) + CDP-DG(20:1(13Z)/22:0) => Cytidine monophosphate + CL(18:0/18:1(9Z)/20:1(13Z)/22:0); catalysed by Cardiolipin synthase (CMP-forming), mitochondrial (CLS)

Linked pathways
Glycolysis via Dihydroxyacetone phosphate

References
PMID 22409430, PMID 22303259, PMID 9628582, PMID 27862469, PMID 14593172, PMID 12897259, PMID 11130712, PMID 14993207, PMID 9085581, PMID 12068104, PMID 10617197